SGB_010 (petemeng/metagenomics-best-practices): adenine and adenosine salvage I
Organism: an organism or community that the file does not name
15 reactions and 2 genes.

- Phosphate + Adenosine <=> Adenine + Ribose 1-phosphate in the cytosol. Adenosine:phosphate alpha-D-ribosyltransferase (EC 2.4.2.1), encoded by SGB_010__k141_11381_2.
- PRPP + Adenine => PPi + H+ + AMP in the cytosol. AMP:diphosphate phospho-D-ribosyltransferase (EC 2.4.2.8), no gene assigned.
- Phosphate + Deoxyadenosine <=> Adenine + deoxyribose-1-phosphate in the cytosol. Deoxyadenosine:orthophosphate ribosyltransferase (EC 2.4.2.1), encoded by SGB_010__k141_11381_2.
- Phosphate + Deoxyguanosine <=> Guanine + deoxyribose-1-phosphate in the cytosol. Deoxyguanosine:orthophosphate ribosyltransferase (EC 2.4.2.2, 2.4.2.4), encoded by SGB_010__k141_11381_2 or SGB_010__k141_4887_75.
- PRPP + Guanine => PPi + H+ + GMP in the cytosol. GMP:diphosphate 5-phospho-alpha-D-ribosyltransferase (EC 2.4.2.8), no gene assigned.
- Phosphate + Guanosine <=> Ribose 1-phosphate + Guanine in the cytosol. guanosine:phosphate alpha-D-ribosyltransferase (EC 2.4.2.1), encoded by SGB_010__k141_11381_2.
- Phosphate + Inosine <=> Ribose 1-phosphate + HYXN in the cytosol. inosine:phosphate alpha-D-ribosyltransferase (EC 2.4.2.1), encoded by SGB_010__k141_11381_2.
- Phosphate + Deoxyinosine <=> HYXN + deoxyribose-1-phosphate in the cytosol. Deoxyinosine:orthophosphate ribosyltransferase (EC 2.4.2.2, 2.4.2.4), encoded by SGB_010__k141_11381_2 or SGB_010__k141_4887_75.
- Phosphate + Deoxyuridine <=> Uracil + deoxyribose-1-phosphate in the cytosol. deoxyuridine:orthophosphate 2-deoxy-D-ribosyltransferase (EC 2.4.2.2, 2.4.2.4), encoded by SGB_010__k141_11381_2 or SGB_010__k141_4887_75.
- Phosphate + Nebularine <=> Ribose 1-phosphate + Purine in the cytosol. purine-nucleoside:phosphate ribosyltransferase (EC 2.4.2.1), encoded by SGB_010__k141_11381_2.
- Phosphate + N-Ribosylnicotinamide => H+ + Ribose 1-phosphate + Nicotinamide in the cytosol. N-Ribosylnicotinamide:orthophosphate ribosyltransferase (EC 2.4.2.1), encoded by SGB_010__k141_11381_2.
- Phosphate + Nicotinate D-ribonucleoside => H+ + Ribose 1-phosphate + Niacin in the cytosol. Nicotinate D-ribonucleoside:orthophosphate ribosyltransferase (EC 2.4.2.1), encoded by SGB_010__k141_11381_2.
- Phosphate + Xanthosine => Ribose 1-phosphate + XAN in the cytosol. Xanthosine:orthophosphate ribosyltransferase (EC 2.4.2.1), encoded by SGB_010__k141_11381_2.
- PRPP + 5-Amino-4-imidazolecarboxyamide => PPi + H+ + AICAR in the cytosol. 1-(5'-Phosphoribosyl)-5-amino-4-imidazolecarboxamide:pyrophosphate phosphoribosyltransferase (EC 2.4.2.7), no gene assigned.
- PPi + H+ + AICAR <=> PRPP + C04051 in the cytosol. adenine phosphoribosyltransferase (EC 2.4.2.7), no gene assigned.